Pathway: Peptidoglycan biosynthesis - Bacillus spizizenii TU-B-10
KEGG pathway bst00550
Organism: Bacillus spizizenii TU-B-10 (Prokaryotes > Bacteria > Bacilli > Bacillus)
The steps and any description are KEGG's general ones. This genome's genes are matched to them by orthology.
Class: Metabolism > Glycan biosynthesis and metabolism

Peptidoglycan is a macromolecule made of long aminosugar strands cross-linked by short peptides. It forms the cell wall in bacteria surrounding the cytoplasmic membrane. The glycan strands are typically comprised of repeating N-acetylglucosamine (GlcNAc) and N-acetylmuramic acid (MurNAc) disaccharides. Each MurNAc is linked to a peptide of three to five amino acid residues. Disaccharide subunits are first assembled on the cytoplasmic side of the bacterial membrane on a polyisoprenoid anchor (lipid I and II). Polymerization of disaccharide subunits by transglycosylases and cross-linking of glycan strands by transpeptidases occur on the other side of the membrane. Bacterial cell wall biosynthesis inhibitors form a major class of antibiotics.

## Reactions
UDP-N-acetyl-alpha-D-glucosamine => UDP-N-acetyl-3-(1-carboxyvinyl)-D-glucosamine. Phosphoenolpyruvate + UDP-N-acetyl-alpha-D-glucosamine <=> UDP-N-acetyl-3-(1-carboxyvinyl)-D-glucosamine + Orthophosphate (R00660, EC 2.5.1.7). Catalysed by UDP-N-acetylglucosamine 1-carboxyvinyltransferase: GYO_4049, GYO_4087.
UDP-N-acetyl-3-(1-carboxyvinyl)-D-glucosamine => UDP-N-acetylmuramate. UDP-N-acetylmuramate + NAD+ <=> UDP-N-acetyl-3-(1-carboxyvinyl)-D-glucosamine + NADH + H+ (R03191, EC 1.3.1.98). Catalysed by UDP-N-acetylmuramate dehydrogenase: murB (GYO_1869).
UDP-N-acetylmuramate => UDP-N-acetylmuramoyl-L-alanine. ATP + UDP-N-acetylmuramate + L-Alanine <=> ADP + Orthophosphate + UDP-N-acetylmuramoyl-L-alanine (R03193, EC 6.3.2.8). Catalysed by UDP-N-acetylmuramate--alanine ligase: murC (GYO_3227).
UDP-N-acetylmuramoyl-L-alanine => UDP-N-acetylmuramoyl-L-alanyl-D-glutamate. ATP + UDP-N-acetylmuramoyl-L-alanine + D-Glutamate <=> ADP + Orthophosphate + UDP-N-acetylmuramoyl-L-alanyl-D-glutamate (R02783, EC 6.3.2.9). Catalysed by UDP-N-acetylmuramoylalanine--D-glutamate ligase: murD (GYO_1866).
UDP-N-acetylmuramoyl-L-alanyl-gamma-D-glutamyl-L-lysine + D-Alanyl-D-alanine => UDPMurNAc(oyl-L-Ala-D-gamma-Glu-L-Lys-D-Ala-D-Ala). ATP + UDP-N-acetylmuramoyl-L-alanyl-gamma-D-glutamyl-L-lysine + D-Alanyl-D-alanine <=> ADP + Orthophosphate + UDPMurNAc(oyl-L-Ala-D-gamma-Glu-L-Lys-D-Ala-D-Ala) (R04573, EC 6.3.2.10). Catalysed by UDP-N-acetylmuramoyl-tripeptide--D-alanyl-D-alanine ligase: GYO_0678.
UDPMurNAc(oyl-L-Ala-D-gamma-Glu-L-Lys-D-Ala-D-Ala) + di-trans,poly-cis-Undecaprenyl phosphate => MurAc(oyl-L-Ala-D-gamma-Glu-L-Lys-D-Ala-D-Ala)-diphospho-undecaprenol. UDPMurNAc(oyl-L-Ala-D-gamma-Glu-L-Lys-D-Ala-D-Ala) + di-trans,poly-cis-Undecaprenyl phosphate <=> UMP + MurAc(oyl-L-Ala-D-gamma-Glu-L-Lys-D-Ala-D-Ala)-diphospho-undecaprenol (R05629, EC 2.7.8.13). Catalysed by phospho-N-acetylmuramoyl-pentapeptide-transferase: mraY (GYO_1865).
MurAc(oyl-L-Ala-D-gamma-Glu-L-Lys-D-Ala-D-Ala)-diphospho-undecaprenol => Undecaprenyl-diphospho-N-acetylmuramoyl-(N-acetylglucosamine)-L-alanyl-gamma-D-glutamyl-L-lysyl-D-alanyl-D-alanine. MurAc(oyl-L-Ala-D-gamma-Glu-L-Lys-D-Ala-D-Ala)-diphospho-undecaprenol + UDP-N-acetyl-alpha-D-glucosamine <=> Undecaprenyl-diphospho-N-acetylmuramoyl-(N-acetylglucosamine)-L-alanyl-gamma-D-glutamyl-L-lysyl-D-alanyl-D-alanine + UDP (R05662, EC 2.4.1.227). Catalysed by UDP-N-acetylglucosamine--N-acetylmuramyl-(pentapeptide) pyrophosphoryl-undecaprenol N-acetylglucosamine transferase: murG (GYO_1868).
UDP-N-acetylmuramoyl-L-alanyl-D-glutamate => UDP-N-acetylmuramoyl-L-alanyl-gamma-D-glutamyl-meso-2,6-diaminopimelate. ATP + UDP-N-acetylmuramoyl-L-alanyl-D-glutamate + meso-2,6-Diaminoheptanedioate <=> ADP + Orthophosphate + UDP-N-acetylmuramoyl-L-alanyl-gamma-D-glutamyl-meso-2,6-diaminopimelate (R02788, EC 6.3.2.13). Catalysed by UDP-N-acetylmuramoyl-L-alanyl-D-glutamate--2,6-diaminopimelate ligase: GYO_1864.
UDP-N-acetylmuramoyl-L-alanyl-gamma-D-glutamyl-meso-2,6-diaminopimelate + D-Alanyl-D-alanine => UDP-N-acetylmuramoyl-L-alanyl-D-glutamyl-6-carboxy-L-lysyl-D-alanyl-D-alanine. ATP + UDP-N-acetylmuramoyl-L-alanyl-gamma-D-glutamyl-meso-2,6-diaminopimelate + D-Alanyl-D-alanine <=> ADP + Orthophosphate + UDP-N-acetylmuramoyl-L-alanyl-D-glutamyl-6-carboxy-L-lysyl-D-alanyl-D-alanine (R04617, EC 6.3.2.10). Catalysed by UDP-N-acetylmuramoyl-tripeptide--D-alanyl-D-alanine ligase: GYO_0678.
UDP-N-acetylmuramoyl-L-alanyl-D-glutamyl-6-carboxy-L-lysyl-D-alanyl-D-alanine + di-trans,poly-cis-Undecaprenyl phosphate => Undecaprenyl-diphospho-N-acetylmuramoyl-L-alanyl-D-glutamyl-meso-2,6-diaminopimeloyl-D-alanyl-D-alanine. UDP-N-acetylmuramoyl-L-alanyl-D-glutamyl-6-carboxy-L-lysyl-D-alanyl-D-alanine + di-trans,poly-cis-Undecaprenyl phosphate <=> UMP + Undecaprenyl-diphospho-N-acetylmuramoyl-L-alanyl-D-glutamyl-meso-2,6-diaminopimeloyl-D-alanyl-D-alanine (R05630, EC 2.7.8.13). Catalysed by phospho-N-acetylmuramoyl-pentapeptide-transferase: mraY.
Undecaprenyl-diphospho-N-acetylmuramoyl-L-alanyl-D-glutamyl-meso-2,6-diaminopimeloyl-D-alanyl-D-alanine => Undecaprenyl-diphospho-N-acetylmuramoyl-(N-acetylglucosamine)-L-alanyl-D-glutamyl-meso-2,6-diaminopimeloyl-D-alanyl-D-alanine. Undecaprenyl-diphospho-N-acetylmuramoyl-L-alanyl-D-glutamyl-meso-2,6-diaminopimeloyl-D-alanyl-D-alanine + UDP-N-acetyl-alpha-D-glucosamine <=> Undecaprenyl-diphospho-N-acetylmuramoyl-(N-acetylglucosamine)-L-alanyl-D-glutamyl-meso-2,6-diaminopimeloyl-D-alanyl-D-alanine + UDP (R05032, EC 2.4.1.227). Catalysed by UDP-N-acetylglucosamine--N-acetylmuramyl-(pentapeptide) pyrophosphoryl-undecaprenol N-acetylglucosamine transferase: murG.
UDP-N-acetyl-3-(1-carboxyvinyl)-D-glucosamine => UDP-N-acetylmuramate. UDP-N-acetylmuramate + NADP+ <=> UDP-N-acetyl-3-(1-carboxyvinyl)-D-glucosamine + NADPH + H+ (R03192, EC 1.3.1.98). Catalysed by UDP-N-acetylmuramate dehydrogenase: murB.
D-Alanine <=> D-Alanyl-D-alanine. ATP + 2 D-Alanine <=> ADP + Orthophosphate + D-Alanyl-D-alanine (R01150, EC 6.3.2.4). Catalysed by D-alanine-D-alanine ligase: GYO_0677.
di-trans,poly-cis-Undecaprenol => di-trans,poly-cis-Undecaprenyl phosphate. ATP + di-trans,poly-cis-Undecaprenol <=> ADP + di-trans,poly-cis-Undecaprenyl phosphate (R05626, EC 2.7.1.66). Catalysed by undecaprenol kinase: GYO_2797.
trans,trans-Farnesyl diphosphate => di-trans,poly-cis-Undecaprenyl diphosphate. trans,trans-Farnesyl diphosphate + 8 Isopentenyl diphosphate <=> di-trans,poly-cis-Undecaprenyl diphosphate + 8 Diphosphate (R06447, EC 2.5.1.31). Catalysed by undecaprenyl diphosphate synthase: uppS (GYO_2008).
di-trans,poly-cis-Undecaprenyl diphosphate => di-trans,poly-cis-Undecaprenyl phosphate. di-trans,poly-cis-Undecaprenyl diphosphate + H2O <=> di-trans,poly-cis-Undecaprenyl phosphate + Orthophosphate (R05627, EC 3.6.1.27). Catalysed by undecaprenyl-diphosphatase: uppP (GYO_3398); undecaprenyl-diphosphatase: GYO_4017.

## Other genes on the map
GYO_2458: penicillin-binding protein, 1A family, putative [K05366; EC 2.4.99.28, 3.4.16.4]
GYO_1306: penicillin-binding protein, 1A family [K12555; EC 2.4.99.28, 3.4.16.4]
GYO_3438: transglycosylase domain protein [K18770; EC 2.4.99.28, 3.4.16.4]
GYO_4135: penicillin-binding protein 1F [K21464; EC 2.4.99.28, 3.4.16.4]
GYO_1827: FtsW [K03588; EC 2.4.99.28]
spoVE (GYO_1867): stage V sporulation protein E [K03588; EC 2.4.99.28]
GYO_2602: cell division protein FtsW [K03588; EC 2.4.99.28]
mrdB (GYO_2603): cell division protein FtsW [K05837; EC 2.4.99.28]
GYO_4203: RodA [K05837; EC 2.4.99.28]
pbpB (GYO_1862): penicillin-binding Protein dimerization domain family [K08724]
spoVD (GYO_1863): stage V sporulation protein [K08384]
(sporulation-specific: penicillin-binding protein)
GYO_2765: penicillin-binding Protein dimerization domain family [K21465]
GYO_1732: penicillin-binding Protein dimerization domain family [K21466]
GYO_0014: D-alanyl-D-alanine carboxypeptidase [K07258; EC 3.4.16.4]
GYO_2552: sporulation-specific penicillin-binding protein 5* [K07258; EC 3.4.16.4]
GYO_2204: D-alanyl-D-alanine carboxypeptidase/D-alanyl-D-alanine-endopeptidase [K07259; EC 3.4.16.4, 3.4.21.-]
GYO_0359: beta-lactamase [K21469; EC 3.4.16.4]
GYO_2367: YokZ [K07260; EC 3.4.17.14]

## Compounds on the reference map, across all species
UDP-N-acetyl-alpha-D-glucosamine; D-Alanine; trans,trans-Farnesyl diphosphate; UDP-N-acetylmuramoyl-L-alanyl-D-glutamate; D-Alanyl-D-alanine; UDP-N-acetylmuramate; UDP-N-acetylmuramoyl-L-alanine; di-trans,poly-cis-Undecaprenyl diphosphate; UDP-N-acetyl-3-(1-carboxyvinyl)-D-glucosamine; UDPMurNAc(oyl-L-Ala-D-gamma-Glu-L-Lys-D-Ala-D-Ala); MurAc(oyl-L-Ala-D-gamma-Glu-L-Lys-D-Ala-D-Ala)-diphospho-undecaprenol; UDP-N-acetylmuramoyl-L-alanyl-gamma-D-glutamyl-meso-2,6-diaminopimelate; UDP-N-acetylmuramoyl-L-alanyl-D-glutamyl-6-carboxy-L-lysyl-D-alanyl-D-alanine; UDP-N-acetylmuramoyl-L-alanyl-gamma-D-glutamyl-L-lysine; Undecaprenyl-diphospho-N-acetylmuramoyl-(N-acetylglucosamine)-L-alanyl-gamma-D-glutamyl-L-lysyl-D-alanyl-D-alanine; Undecaprenyl-diphospho-N-acetylmuramoyl-(N-acetylglucosamine)-L-alanyl-D-isoglutaminyl-L-lysyl-D-alanyl-D-alanine; Undecaprenyl-diphospho-N-acetylmuramoyl-(N-acetylglucosamine)-L-alanyl-D-isoglutaminyl-L-lysyl-(glycyl)5-D-alanyl-D-alanine; Crosslinked peptidoglycan; Undecaprenyl-diphospho-N-acetylmuramoyl-L-alanyl-D-glutamyl-meso-2,6-diaminopimeloyl-D-alanyl-D-alanine; Undecaprenyl-diphospho-N-acetylmuramoyl-(N-acetylglucosamine)-L-alanyl-D-glutamyl-meso-2,6-diaminopimeloyl-D-alanyl-D-alanine; Undecaprenyl-diphospho-N-acetylmuramoyl-(N-acetylglucosamine)-L-alanyl-D-isoglutaminyl-L-lysyl-(glycyl)-D-alanyl-D-alanine; Undecaprenyl-diphospho-N-acetylmuramoyl-(N-acetylglucosamine)-L-alanyl-D-isoglutaminyl-L-lysyl-(glycyl)3-D-alanyl-D-alanine; Undecaprenyl-diphospho-N-acetylmuramoyl-(N-acetylglucosamine)-L-alanyl-gamma-D-glutamyl-L-lysyl-(L-alanyl-L-alanyl)-D-alanyl-D-alanine; Undecaprenyl-diphospho-N-acetylmuramoyl-(N-acetylglucosamine)-L-alanyl-gamma-D-glutamyl-L-lysyl-(L-alanyl)-D-alanyl-D-alanine; di-trans,poly-cis-Undecaprenyl phosphate; di-trans,poly-cis-Undecaprenol; UDP-N-acetyl-alpha-D-muramoyl-L-alanyl-L-glutamate

## Related pathways
D-Amino acid metabolism; Amino sugar and nucleotide sugar metabolism; Terpenoid backbone biosynthesis
